Gluconic acid/Gluconate metabolism in an organism or community that the file does not name
Subsystem of A. oryzae genome-scale model (opencobra/cobratoolbox), a genome-scale metabolic model of an organism or community that the file does not name. It holds 8 reactions and 4 genes.

- D-glucose_C6H12O6 [cytosol] + FAD_C27H33N9O15P2 [mitochondria] -> D-glucono-1,5-lactone_C6H10O6 [cytosol] + FADH2_C27H35N9O15P2 [mitochondria]. Glucose dehydrogenase (EC 1.1.99.10), no gene assigned.
- beta-D-glucose_C6H12O6 + oxygen <-> D-glucono-1,5-lactone_C6H10O6 + hydrogen peroxide_H2O2 in the cytosol. Glucose oxidase (EC 1.1.3.4), encoded by AO090005000449.
- D-glucono-1,5-lactone_C6H10O6 + H2O_H2O -> D-gluconate_C6H12O7 in the cytosol. Gluconolactonase (EC 3.1.1.17), encoded by AO090124000002.
- D-glucono-1,5-lactone_C6H10O6 + H2O_H2O -> D-gluconate_C6H12O7 in the cytosol. Gluconolactonase (EC 3.1.1.17), encoded by AO090701000487.
- beta-D-glucose_C6H12O6 + oxygen <-> D-glucono-1,5-lactone_C6H10O6 + hydrogen peroxide_H2O2 in the extracellular. Glucose oxidase (EC 1.1.3.4), encoded by AO090103000214.
- D-glucono-1,5-lactone_C6H10O6 + H2O_H2O -> D-gluconate_C6H12O7 in the extracellular. Gluconolactonase (EC 3.1.1.17), encoded by AO090124000002.
- D-glucono-1,5-lactone_C6H10O6 + H2O_H2O -> D-gluconate_C6H12O7 in the extracellular. Gluconolactonase (EC 3.1.1.17), encoded by AO090701000487.
- D-galactono-1,4-lactone_C6H10O6 + H2O_H2O <-> D-galactonate_C6H12O7 in the cytosol. 1,4-lactonase (EC 3.1.1.25), no gene assigned.

Genes: AO090005000449, AO090103000214, AO090124000002, AO090701000487